A KEGG organism pathway
Organism: Aminobacter sp. Y103A (Prokaryotes > Bacteria > Alphaproteobacteria > Aminobacter)
Derived from the reference map by orthology, which does not show that the pathway is active here.

Genes
  Amn_27460: transcription-repair coupling factor [K03723; EC 5.6.2.4]
  Amn_27000: excinuclease ABC subunit A [K03701]
  Amn_39580: excinuclease ABC subunit B [K03702]
  Amn_19660: excinuclease ABC subunit C [K03703]
  Amn_20750: ATP-dependent DNA helicase [K03657; EC 5.6.2.4]
  Amn_36010: ATP-dependent DNA helicase [K03657; EC 5.6.2.4]
  Amn_04530: DNA polymerase I [K02335; EC 2.7.7.7]
  Amn_36180: NAD-dependent DNA ligase LigA [K01972; EC 6.5.1.2]

The pathway described above: Nucleotide excision repair - Aminobacter sp. Y103A
KEGG pathway amis03420
Class: Genetic Information Processing > Replication and repair
